AGORA2 Streptococcus salivarius SK126: Pentose phosphate pathway
Organism: Streptococcus salivarius SK126
12 reactions and 17 genes.

1. 6-phosphogluconate dehydratase, EC 4.2.1.12
   6-Phospho-D-gluconate => 2-Dehydro-3-deoxy-D-gluconate 6-phosphate + H2O  (cytosol)
   Genes: 596322.3.1546_2.peg
   MetaNetX MNXR1874

2. ATP:Sedoheptulose 1-Phosphotransferase, EC 2.7.1.3
   Sedoheptulose + ATP <=> Sedoheptulose 1-phosphate + ADP + H+  (cytosol)
   Genes: STRSA0001_RS05795
   KEGG R03819

3. Phosphopentomutase, EC 5.4.2.-, 5.4.2.2, 5.4.2.7
   alpha-D-Ribose 1-phosphate <=> alpha-D-Ribose 5-phosphate  (cytosol)
   Genes: STRSA0001_RS04855 or WP_002884873.1
   MetaNetX MNXR103115

4. Phosphoribosylpyrophosphate Synthetase, EC 2.7.6.1
   ATP + alpha-D-Ribose 5-phosphate <=> AMP + H+ + 5-Phospho-alpha-D-ribose 1-diphosphate  (cytosol)
   Genes: STRSA0001_RS03000 or WP_002886286.1 or STRSA0001_RS01555
   MetaNetX MNXR103215

5. Ribose-5-Phosphate Isomerase, EC 5.3.1.6
   alpha-D-Ribose 5-phosphate <=> D-ribulose 5-phosphate(2-)  (cytosol)
   Genes: 596322.3.910_39.peg
   MetaNetX MNXR104084

6. Ribulose 5-Phosphate 3-Epimerase, EC 5.1.3.1
   D-ribulose 5-phosphate(2-) <=> D-xylulose 5-phosphate(2-)  (cytosol)
   Genes: (STRSA0001_RS04610 or WP_002884311.1) or (STRSA0001_RS02415 or WP_002884062.1)
   KEGG R01529; MetaNetX MNXR104083

7. Transketolase, EC 2.2.1.1
   alpha-D-Ribose 5-phosphate + D-xylulose 5-phosphate(2-) <=> Glyceraldehyde 3-phosphate + Sedoheptulose 7-phosphate  (cytosol)
   Genes: 596322.3.1866_42.peg
   MetaNetX MNXR104868

8. 2-Deoxy-D-ribose-5-phosphate acetaldehyde-lyase, EC 4.1.2.4
   2-deoxy-D-ribose 5-phosphate(2-) <=> Acetaldehyde + Glyceraldehyde 3-phosphate  (cytosol)
   Genes: STRSA0001_RS05810
   MetaNetX MNXR50871

9. Transketolase, EC 2.2.1.1
   D-Erythrose 4-phosphate + D-xylulose 5-phosphate(2-) <=> D-Fructose 6-phosphate + Glyceraldehyde 3-phosphate  (cytosol)
   Genes: 596322.3.1866_42.peg
   KEGG R01830; MetaNetX MNXR104869

10. ATPSedoheptulose 7-phosphate 1-phosphotransferase, EC 2.7.1.11
   ATP + Sedoheptulose 7-phosphate => ADP + H+ + Sedoheptulose 1,7-bisphosphate  (cytosol)
   Genes: WP_002884051.1 or STRSA0001_RS02110
   MetaNetX MNXR4174

11. Sedoheptulose 1,7-bisphosphate D-glyceraldehyde-3-phosphate-lyase, EC 4.1.2.13
   Sedoheptulose 1,7-bisphosphate <=> Dihydroxyacetone phosphate + D-Erythrose 4-phosphate  (cytosol)
   Genes: STRSA0001_RS08065
   MetaNetX MNXR2186

12. 2-Deoxy-D-Ribose 1-Phosphate 1, 5-Phosphomutase Ec:5.4.2.7
   2-Deoxy-D-ribose 1-phosphate <=> 2-deoxy-D-ribose 5-phosphate(2-)  (cytosol)
   Genes: STRSA0001_RS04855 or WP_002884873.1
   MetaNetX MNXR4396

Genes: STRSA0001_RS05810, 596322.3.1546_2.peg, STRSA0001_RS08065, STRSA0001_RS05795, WP_002884051.1, STRSA0001_RS02110, STRSA0001_RS04855, WP_002884873.1, STRSA0001_RS03000, WP_002886286.1, STRSA0001_RS01555, STRSA0001_RS04610, WP_002884311.1, STRSA0001_RS02415, WP_002884062.1, 596322.3.910_39.peg, 596322.3.1866_42.peg